One subsystem of 2014_05_09_dde_model (marichards/methanococcus), a genome-scale metabolic model of an organism or community that the file does not name: 8 reactions and 11 genes.
The model file names no subsystems; reactions are grouped by the subsystem or pathway that their identifiers have in BiGG, VMH, KEGG or MetaCyc, so a group may be only a fragment of its pathway.

1. L-Citrulline:L-aspartate ligase (AMP-forming), EC 6.3.4.5
   ATP + L-Aspartate + Citrulline <-> L-Argininosuccinate + PPi + AMP  (cytosol)
   Genes: mmp0073

2. N-(L-Argininosuccinate) arginie-lyase, EC 4.3.2.1
   L-Argininosuccinate <-> Fumarate + L-Arginine  (cytosol)
   Genes: mmp0013

3. L-Alanine:NAD+ oxidoreductase (deaminating), EC 1.4.1.1
   H2O + L-Alanine + NAD <-> H + NADH + NH3 + Pyruvate  (cytosol)
   Genes: mmp1513

4. L-Glutamate:ammonia ligase (ADP-forming), EC 6.3.1.2
   ATP + NH3 + L-Glutamate -> H + Phosphate + ADP + L-Glutamine  (cytosol)
   Genes: mmp1206

5. L-Glutamine:D-fructose-6-phosphate aminotransferase (hexose, EC 2.6.1.16
   D-fructose-6-phosphate + L-Glutamine <-> L-Glutamate + D-Glucosamine_phosphate  (cytosol)
   Genes: mmp1680

6. L-Aspartate:2-oxoglutarate aminotransferase, EC 2.6.1.1
   L-Aspartate + 2-Oxoglutarate <-> Oxaloacetate + L-Glutamate  (cytosol)
   Genes: mmp1396 or mmp1216 or mmp1072

7. L-Glutamate:NADP+ oxidoreductase (transaminating), EC 1.4.1.13
   NADP + 2 L-Glutamate <-> H + NADPH + L-Glutamine + 2-Oxoglutarate  (cytosol)
   Genes: mmp081 or mmp0496

8. L-aspartate:L-glutamine amido-ligase (AMP-forming), EC 6.3.5.4
   H2O + ATP + L-Aspartate + L-Glutamine -> PPi + L-Glutamate + AMP + L-Asparagine  (cytosol)
   Genes: mmp0918

Genes: mmp0013, mmp1206, mmp1680, mmp1396, mmp1216, mmp1072, mmp0073, mmp081, mmp0496, mmp1513, mmp0918

Subsystem: Alanine, aspartate and glutamate metabolism